Organism: Pyramidobacter piscolens W5455
Category: Metabolic
Propagated by homology from PW000794

Summary:
The creation of L-proline in E. coli starts with L-glutamic acid being phosphorylated through an ATP driven glutamate 5-kinase resulting in a L-glutamic acid 5-phosphate. This compound is then reduced through an NADPH driven gamma glutamyl phosphate reductase resulting in the release of a phosphate, an NADP and a L-glutamic gamma-semialdehyde. L-glutamic gamma-semialdehyde is dehydrated spontaneously, resulting in a release of water,hydrogen ion and 1-Pyrroline-5-carboxylic acid. The latter compound is reduced by an NADPH driven pyrroline-5-carboxylate reductase which is then reduced to L-proline. L-proline works as a repressor of the pyrroline-5-carboxylate reductase enzyme and glutamate 5-kinase. Three genetic loci, proA, proB and proC control the biosynthesis of L-proline in E. coli.The pathway begins with a reaction that is catalyzed by γ-glutamyl kinase, which is encoded by proB. Next, NADPH-dependent reduction of γ-glutamyl phosphate to glutamate-5-semialdehyde, occurs through catalyzation by glutamate-5-semialdehyde dehydrogenase, encoded by proA. Following this, both enzymes join together in a multimeric bi-functional enzyme complex called γ-glutamyl kinase-GP-reductase multienzyme complex. This formation is thought to protect the highly labile glutamyl phosphate from the antagonistic nucleophilic and aqueous environment found in the cell. Finally, NADPH-dependent pyrroline-5-carboxylate reductase encoded by proC catalyzes the reduction of pyrroline 5-carboxylate into L-proline. Proline is metabolized in E. coli by returning to the form of L-glutamate, which is then degraded to α-ketoglutarate,which serves as an intermediary of the TCA cycle. Interestingly enough, L-glutamate, the obligate intermediate of the proline degradation pathway, is not able to serve as an outright source of carbon and energy for E. coli, because the rate at which glutamate transport supplies exogenous glutamate is not adequate. The process by which proline is turned into L-glutamate starts with L-proline interacting with ubiquinone through a bifunctional protein putA resulting in an ubiquinol, a hydrogen ion and a 1-pyrroline-5-carboxylic acid. The latter compound is then hydrated spontaneously resulting in a L-glutamic gamma-semialdehyde. This compound is then processed by interacting with water through an NAD driven bifunctional protein putA resulting in a hydrogen ion, NADH and L-glutamic acid.

Pathway: Proline Metabolism (PW394580)